A KEGG organism pathway
Organism: Corynebacterium qintianiae (Prokaryotes > Bacteria > Actinomycetota > Corynebacterium) (part 5 of 5)
The steps and any description are KEGG's general ones. This genome's genes are matched to them by orthology.

[Further reactions]
- UMP <=> UTP. UTP + H2O <=> UMP + Diphosphate (R00662, EC 3.6.1.-). Catalysed by nucleoside triphosphate pyrophosphatase: maf.
- UMP <=> Uridine. UMP + H2O <=> Uridine + Orthophosphate (R00963, EC 3.1.3.5). Catalysed by 5'-nucleotidase: G7Y29_03890.
- UMP <=> Uracil. UMP + Diphosphate <=> Uracil + 5-Phospho-alpha-D-ribose 1-diphosphate (R00966, EC 2.4.2.9). Catalysed by uracil phosphoribosyltransferase: upp (G7Y29_02155); pyrimidine operon attenuation protein / uracil phosphoribosyltransferase: pyrR (G7Y29_05855).
- Thiamin diphosphate <=> Thiamin monophosphate. Thiamin diphosphate + H2O <=> Thiamin monophosphate + Orthophosphate (R00615, EC 3.6.1.-). Catalysed by ribosome biogenesis GTPase / thiamine phosphate phosphatase: rsgA.
- Thiamin diphosphate <=> Thiamin triphosphate. Thiamin diphosphate + ADP <=> Thiamin triphosphate + AMP (R11319, EC 2.7.4.3). Catalysed by adenylate kinase: G7Y29_01725.
- Inositol 1-phosphate <=> myo-Inositol. Inositol 1-phosphate + H2O <=> myo-Inositol + Orthophosphate (R01185, EC 3.1.3.25). Catalysed by myo-inositol-1(or 4)-monophosphatase: G7Y29_07050.
- 1-Phosphatidyl-D-myo-inositol <=> Phosphatidyl-myo-inositol monomannoside. GDP-D-mannose + 1-Phosphatidyl-D-myo-inositol <=> GDP + Phosphatidyl-myo-inositol monomannoside (R12038, EC 2.4.1.345). Catalysed by phosphatidyl-myo-inositol alpha-mannosyltransferase: G7Y29_06080.
- Triacylated phosphatidyl-myo-inositol monomannoside <=> Triacylated phosphatidyl-myo-inositol dimannoside. GDP-D-mannose + Triacylated phosphatidyl-myo-inositol monomannoside <=> GDP + Triacylated phosphatidyl-myo-inositol dimannoside (R12041, EC 2.4.1.346). Catalysed by phosphatidyl-myo-inositol dimannoside synthase: G7Y29_07395.
- Phosphatidyl-myo-inositol monomannoside <=> Phosphatidyl-myo-inositol dimannoside. GDP-D-mannose + Phosphatidyl-myo-inositol monomannoside <=> GDP + Phosphatidyl-myo-inositol dimannoside (R12040, EC 2.4.1.346). Catalysed by phosphatidyl-myo-inositol dimannoside synthase: G7Y29_07395.
- 2-Polyprenyl-6-methoxy-1,4-benzoquinone <=> 2-Polyprenyl-3-methyl-6-methoxy-1,4-benzoquinone. 2-Polyprenyl-6-methoxy-1,4-benzoquinone + S-Adenosyl-L-methionine <=> 2-Polyprenyl-3-methyl-6-methoxy-1,4-benzoquinone + S-Adenosyl-L-homocysteine (R08774). Catalysed by demethylmenaquinone methyltransferase / 2-methoxy-6-polyprenyl-1,4-benzoquinol methylase: G7Y29_01395.
- meso-2,6-Diaminoheptanedioate <=> UDP-N-acetylmuramoyl-L-alanyl-gamma-D-glutamyl-meso-2,6-diaminopimelate. ATP + UDP-N-acetylmuramoyl-L-alanyl-D-glutamate + meso-2,6-Diaminoheptanedioate <=> ADP + Orthophosphate + UDP-N-acetylmuramoyl-L-alanyl-gamma-D-glutamyl-meso-2,6-diaminopimelate (R02788, EC 6.3.2.13). Catalysed by UDP-N-acetylmuramoyl-L-alanyl-D-glutamate--2,6-diaminopimelate ligase: G7Y29_07310.
- UDP-N-acetylmuramoyl-L-alanyl-gamma-D-glutamyl-meso-2,6-diaminopimelate <=> UDP-N-acetylmuramoyl-L-alanyl-D-glutamyl-6-carboxy-L-lysyl-D-alanyl-D-alanine. ATP + UDP-N-acetylmuramoyl-L-alanyl-gamma-D-glutamyl-meso-2,6-diaminopimelate + D-Alanyl-D-alanine <=> ADP + Orthophosphate + UDP-N-acetylmuramoyl-L-alanyl-D-glutamyl-6-carboxy-L-lysyl-D-alanyl-D-alanine (R04617, EC 6.3.2.10). Catalysed by UDP-N-acetylmuramoyl-tripeptide--D-alanyl-D-alanine ligase: G7Y29_07305.
- UDP-N-acetylmuramoyl-L-alanyl-D-glutamyl-6-carboxy-L-lysyl-D-alanyl-D-alanine <=> Undecaprenyl-diphospho-N-acetylmuramoyl-L-alanyl-D-glutamyl-meso-2,6-diaminopimeloyl-D-alanyl-D-alanine. UDP-N-acetylmuramoyl-L-alanyl-D-glutamyl-6-carboxy-L-lysyl-D-alanyl-D-alanine + di-trans,poly-cis-Undecaprenyl phosphate <=> UMP + Undecaprenyl-diphospho-N-acetylmuramoyl-L-alanyl-D-glutamyl-meso-2,6-diaminopimeloyl-D-alanyl-D-alanine (R05630, EC 2.7.8.13). Catalysed by phospho-N-acetylmuramoyl-pentapeptide-transferase: G7Y29_07300.
- Undecaprenyl-diphospho-N-acetylmuramoyl-L-alanyl-D-glutamyl-meso-2,6-diaminopimeloyl-D-alanyl-D-alanine <=> Undecaprenyl-diphospho-N-acetylmuramoyl-(N-acetylglucosamine)-L-alanyl-D-glutamyl-meso-2,6-diaminopimeloyl-D-alanyl-D-alanine. Undecaprenyl-diphospho-N-acetylmuramoyl-L-alanyl-D-glutamyl-meso-2,6-diaminopimeloyl-D-alanyl-D-alanine + UDP-N-acetyl-alpha-D-glucosamine <=> Undecaprenyl-diphospho-N-acetylmuramoyl-(N-acetylglucosamine)-L-alanyl-D-glutamyl-meso-2,6-diaminopimeloyl-D-alanyl-D-alanine + UDP (R05032, EC 2.4.1.227). Catalysed by UDP-N-acetylglucosamine--N-acetylmuramyl-(pentapeptide) pyrophosphoryl-undecaprenol N-acetylglucosamine transferase: G7Y29_07285.
- Sucrose <=> D-Glucose + D-Fructose. Sucrose + H2O <=> D-Fructose + D-Glucose (R00801, EC 3.2.1.26). Catalysed by beta-fructofuranosidase: G7Y29_04065.
- UDP-glucose <=> alpha,alpha'-Trehalose 6-phosphate. UDP-glucose + alpha-D-Glucose 6-phosphate <=> UDP + alpha,alpha'-Trehalose 6-phosphate (R02737, EC 2.4.1.15). Catalysed by trehalose 6-phosphate synthase: G7Y29_09035.
- alpha,alpha'-Trehalose 6-phosphate <=> alpha,alpha-Trehalose. alpha,alpha'-Trehalose 6-phosphate + H2O <=> alpha,alpha-Trehalose + Orthophosphate (R02778, EC 3.1.3.12). Catalysed by trehalose 6-phosphate phosphatase: G7Y29_09045.
- O-Succinyl-L-homoserine <=> 2-Oxobutanoate. O-Succinyl-L-homoserine + H2O <=> 2-Oxobutanoate + Succinate + Ammonia (R00999, EC 2.5.1.48). Catalysed by cystathionine gamma-synthase: G7Y29_08430.
- O-Succinyl-L-homoserine <=> L-Homocysteine. O-Succinyl-L-homoserine + Hydrogen sulfide <=> L-Homocysteine + Succinate (R01288, EC 2.5.1.48). Catalysed by cystathionine gamma-synthase: G7Y29_08430.
- 3-Hydroxyanthranilate <=> Cinnavalininate. 2 3-Hydroxyanthranilate + 4 Oxygen <=> Cinnavalininate + 2 Superoxide + 2 Hydrogen peroxide + 2 H+ (R02670, EC 1.11.1.6). Catalysed by catalase: G7Y29_00690, G7Y29_02265.
- Nicotinate D-ribonucleotide <=> Nicotinate. Nicotinate D-ribonucleotide + Diphosphate + ADP + Orthophosphate <=> Nicotinate + 5-Phospho-alpha-D-ribose 1-diphosphate + ATP + H2O + H+ (R01724, EC 6.3.4.21). Catalysed by nicotinate phosphoribosyltransferase: G7Y29_08660.
- Nicotinate <=> Nicotinamide. Nicotinamide + H2O <=> Nicotinate + Ammonia (R01268, EC 3.5.1.19). Catalysed by nicotinamidase/pyrazinamidase: G7Y29_08560.
- Nicotinate D-ribonucleotide <=> Nicotinate D-ribonucleoside. Nicotinate D-ribonucleotide + H2O <=> Nicotinate D-ribonucleoside + Orthophosphate (R03346, EC 3.1.3.5). Catalysed by 5'-nucleotidase: G7Y29_03890.
- NAD+ <=> NADP+. ATP + NAD+ <=> ADP + NADP+ (R00104, EC 2.7.1.23). Catalysed by NAD+ kinase: G7Y29_05135.
- dGDP <=> dGTP. dGTP + Pyruvate <=> dGDP + Phosphoenolpyruvate (R01858, EC 2.7.1.40). Catalysed by pyruvate kinase: pyk.
- dGDP <=> dGMP. ATP + dGMP <=> ADP + dGDP (R02090, EC 2.7.4.8). Catalysed by guanylate kinase: gmk.
- dCDP <=> dCMP. ATP + dCMP <=> ADP + dCDP (R01665, EC 2.7.4.25). Catalysed by CMP/dCMP kinase: G7Y29_05190.
- L-Alanine <=> D-Alanine (R00401, EC 5.1.1.1). Catalysed by alanine racemase: alr (G7Y29_01870).
- 2,3-Dihydroxytoluene <=> 2-Hydroxy-6-keto-2,4-heptadienoate. 2,3-Dihydroxytoluene + Oxygen <=> 2-Hydroxy-6-keto-2,4-heptadienoate (R04089, EC 1.13.11.2). Catalysed by catechol 2,3-dioxygenase: G7Y29_05790.
- Indole <=> L-Tryptophan. L-Serine + Indole <=> L-Tryptophan + H2O (R00674, EC 4.2.1.20). Catalysed by tryptophan synthase alpha chain: trpA; tryptophan synthase beta chain: trpB.
- Pyridoxal phosphate <=> Pyridoxamine phosphate. Pyridoxamine phosphate + H2O + Oxygen <=> Pyridoxal phosphate + Ammonia + Hydrogen peroxide (R00277, EC 1.4.3.5). Catalysed by pyridoxamine 5'-phosphate oxidase: G7Y29_03895.
- Pyridoxamine phosphate <=> Pyridoxamine. ATP + Pyridoxamine <=> ADP + Pyridoxamine phosphate (R02493, EC 2.7.1.35). Catalysed by pyridoxine kinase: pdxY.
- O-Phospho-L-serine <=> L-Cysteine. O-Phospho-L-serine + Hydrogen sulfide <=> L-Cysteine + Orthophosphate (R07274, EC 2.5.1.47). Catalysed by cysteine synthase: cysK.
- dTTP <=> dTMP. dTTP + H2O <=> dTMP + Diphosphate (R11323, EC 3.6.1.-). Catalysed by nucleoside triphosphate pyrophosphatase: maf.
- Thymidine <=> dTMP. dTMP + H2O <=> Thymidine + Orthophosphate (R01569, EC 3.1.3.5). Catalysed by 5'-nucleotidase: G7Y29_03890.
- 3-Hydroxypimeloyl-CoA <=> 3-Oxopimeloyl-CoA. 3-Hydroxypimeloyl-CoA + NAD+ <=> 3-Oxopimeloyl-CoA + NADH + H+ (R05305, EC 1.1.1.35). Catalysed by 3-hydroxyacyl-CoA dehydrogenase: G7Y29_08270.
- Biotin <=> Biotinyl-5'-AMP. ATP + Biotin <=> Diphosphate + Biotinyl-5'-AMP (R01074, EC 6.3.4.15). Catalysed by BirA family transcriptional regulator, biotin operon repressor / biotin---[acetyl-CoA-carboxylase] ligase: G7Y29_02415.
- Biotinyl-5'-AMP <=> Holo-[carboxylase]. Biotinyl-5'-AMP + Apo-[carboxylase] <=> AMP + Holo-[carboxylase] (R05145, EC 6.3.4.15). Catalysed by BirA family transcriptional regulator, biotin operon repressor / biotin---[acetyl-CoA-carboxylase] ligase: G7Y29_02415.
- HCO3- <=> CO2. HCO3- + H+ <=> CO2 + H2O (R10092, EC 4.2.1.1). Catalysed by carbonic anhydrase: G7Y29_09120.
- ADP-glucose <=> alpha-Maltose 1-phosphate. ADP-glucose + D-Glucose 1-phosphate <=> ADP + alpha-Maltose 1-phosphate (R11530, EC 2.4.1.342). Catalysed by alpha-maltose-1-phosphate synthase: glgA (G7Y29_04070).
- alpha-Maltose 1-phosphate <=> Amylose. alpha-Maltose 1-phosphate + Amylose(n) <=> Orthophosphate + Amylose(n+2) (R09994, EC 2.4.99.16). Catalysed by starch synthase (maltosyl-transferring): G7Y29_04380.
- Starch <=> Dextrin. Starch <=> Dextrin + Maltose (R02112, EC 3.2.1.1, 3.2.1.133). Catalysed by cyclomaltodextrinase / maltogenic alpha-amylase / neopullulanase: G7Y29_00255; maltose alpha-D-glucosyltransferase / alpha-amylase: treS (G7Y29_08080).
- Cyclomaltodextrin <=> Maltodextrin. Cyclomaltodextrin + H2O <=> Maltodextrin (R03122, EC 3.2.1.54). Catalysed by cyclomaltodextrinase / maltogenic alpha-amylase / neopullulanase: G7Y29_00255.
- Maltodextrin <=> Maltose. Maltodextrin + H2O <=> Maltose (R11262, EC 3.2.1.1, 3.2.1.133). Catalysed by cyclomaltodextrinase / maltogenic alpha-amylase / neopullulanase: G7Y29_00255; maltose alpha-D-glucosyltransferase / alpha-amylase: treS.
- Maltose <=> alpha,alpha-Trehalose (R01557, EC 5.4.99.16). Catalysed by maltose alpha-D-glucosyltransferase / alpha-amylase: treS.
- Maltose <=> D-Glucose. Amylose + n D-Glucose <=> n Maltose (R05196, EC 2.4.1.25). Catalysed by 4-alpha-glucanotransferase: malQ.
- Tetrahydrobiopterin <=> 7,8-Dihydrobiopterin. Tetrahydrobiopterin + NADP+ <=> 7,8-Dihydrobiopterin + NADPH + H+ (R11765, EC 1.5.1.3). Catalysed by dihydrofolate reductase: G7Y29_03090.
- Reduced FMN <=> FMN. Reduced FMN + NADP+ <=> FMN + NADPH + H+ (R05706, EC 1.5.1.38). Catalysed by FMN reductase: G7Y29_05985.
- 5-Oxoproline <=> L-Glutamate. ATP + 5-Oxoproline + 2 H2O <=> ADP + Orthophosphate + L-Glutamate (R00251, EC 3.5.2.9). Catalysed by 5-oxoprolinase (ATP-hydrolysing) subunit A: G7Y29_03380.
- Propanoate <=> Propanoyl phosphate. ATP + Propanoate <=> ADP + Propanoyl phosphate (R01353, EC 2.7.2.1). Catalysed by acetate kinase: G7Y29_09450.
- D-Tagatose 6-phosphate <=> D-Tagatose 1,6-bisphosphate. D-Tagatose 6-phosphate + ATP <=> D-Tagatose 1,6-bisphosphate + ADP (R03236, EC 2.7.1.11). Catalysed by ATP-dependent phosphofructokinase / diphosphate-dependent phosphofructokinase: G7Y29_04490.
- myo-Inositol 4-phosphate <=> myo-Inositol. myo-Inositol 4-phosphate + H2O <=> myo-Inositol + Orthophosphate (R01186, EC 3.1.3.25). Catalysed by myo-inositol-1(or 4)-monophosphatase: G7Y29_07050.
- 3,4-Dihydroxymandelaldehyde <=> 3,4-Dihydroxyphenylethyleneglycol. 3,4-Dihydroxyphenylethyleneglycol + NAD+ <=> 3,4-Dihydroxymandelaldehyde + NADH + H+ (R04880, EC 1.1.1.1). Catalysed by alcohol dehydrogenase, propanol-preferring: G7Y29_10295.
- 3'-Phosphoadenylyl sulfate <=> Adenylyl sulfate. 3'-Phosphoadenylyl sulfate + H2O <=> Adenylyl sulfate + Orthophosphate (R00508, EC 3.1.3.7). Catalysed by 3'(2'), 5'-bisphosphate nucleotidase: G7Y29_03100; bifunctional oligoribonuclease and PAP phosphatase NrnA: G7Y29_06670.
- UDP-L-arabinose <=> UDP-L-arabinofuranose (R09009, EC 5.4.99.9). Catalysed by UDP-galactopyranose mutase: glf.
- Raffinose <=> Melibiose. Raffinose + H2O <=> Melibiose + D-Fructose (R02410, EC 3.2.1.26). Catalysed by beta-fructofuranosidase: G7Y29_04065.
- Stachyose <=> D-Gal alpha 1->6D-Gal alpha 1->6D-Glucose. Stachyose + H2O <=> D-Gal alpha 1->6D-Gal alpha 1->6D-Glucose + D-Fructose (R03635, EC 3.2.1.26). Catalysed by beta-fructofuranosidase: G7Y29_04065.
- sn-Glycerol 3-phosphate <=> Glycerol. sn-Glycerol 3-phosphate + H2O <=> Glycerol + Orthophosphate (R00841, EC 3.1.3.21). Catalysed by glycerol-1-phosphatase: G7Y29_05125.
- sn-Glycerol 3-phosphate <=> Glycerone phosphate. sn-Glycerol 3-phosphate + NAD+ <=> Glycerone phosphate + NADH + H+ (R00842, EC 1.1.1.94). Catalysed by glycerol-3-phosphate dehydrogenase (NAD(P)+): G7Y29_04840.
- sn-Glycerol 3-phosphate <=> Glycerone phosphate. sn-Glycerol 3-phosphate + NADP+ <=> Glycerone phosphate + NADPH + H+ (R00844, EC 1.1.1.94). Catalysed by glycerol-3-phosphate dehydrogenase (NAD(P)+): G7Y29_04840.
- sn-Glycerol 3-phosphate <=> Glycerol. ATP + Glycerol <=> ADP + sn-Glycerol 3-phosphate (R00847, EC 2.7.1.30). Catalysed by glycerol kinase: glpK (G7Y29_10005).
- sn-Glycerol 3-phosphate <=> Glycerone phosphate. sn-Glycerol 3-phosphate + FAD <=> Glycerone phosphate + FADH2 (R00848, EC 1.1.5.3). Catalysed by glycerol-3-phosphate dehydrogenase: G7Y29_04160.
- CDP-diacylglycerol <=> Phosphatidylglycerophosphate. CDP-diacylglycerol + sn-Glycerol 3-phosphate <=> CMP + Phosphatidylglycerophosphate (R01801, EC 2.7.8.5). Catalysed by CDP-diacylglycerol---glycerol-3-phosphate 3-phosphatidyltransferase: pgsA (G7Y29_06585).
- Cardiolipin <=> Phosphatidylglycerol. 2 Phosphatidylglycerol <=> Cardiolipin + Glycerol (R07390, EC 2.7.8.-). Catalysed by cardiolipin synthase A/B: cls (G7Y29_09415).
- D-Glucose 6-phosphate <=> D-Glucose. ATP + D-Glucose <=> ADP + D-Glucose 6-phosphate (R00299, EC 2.7.1.2). Catalysed by glucokinase: G7Y29_07390.
- D-Glucose 6-phosphate <=> D-Fructose 6-phosphate (R00771, EC 5.3.1.9). Catalysed by glucose-6-phosphate isomerase: pgi.
- Cys-Gly <=> Glycine + L-Cysteine. Cys-Gly + H2O <=> L-Cysteine + Glycine (R00899, EC 3.4.11.1, 3.4.11.2). Catalysed by leucyl aminopeptidase: G7Y29_07465; aminopeptidase N: pepN (G7Y29_08420).
- R-S-Cysteinylglycine <=> S-Substituted L-cysteine. R-S-Cysteinylglycine + H2O <=> S-Substituted L-cysteine + Glycine (R04951, EC 3.4.11.1, 3.4.11.2). Catalysed by leucyl aminopeptidase: G7Y29_07465; aminopeptidase N: pepN.
- Nitroalkane <=> Nitrite. Ethylnitronate + Oxygen + Reduced FMN <=> Acetaldehyde + Nitrite + FMN + H2O (R00025, EC 1.13.12.16). Catalysed by nitronate monooxygenase: G7Y29_03505.
- L-Asparagine <=> L-Aspartate. L-Asparagine + H2O <=> L-Aspartate + Ammonia (R00485, EC 3.5.1.1). Catalysed by L-asparaginase: G7Y29_07225.
- L-Asparagine <=> L-Aspartate. ATP + L-Aspartate + L-Glutamine + H2O <=> AMP + Diphosphate + L-Asparagine + L-Glutamate (R00578, EC 6.3.5.4). Catalysed by asparagine synthase (glutamine-hydrolysing): asnB (G7Y29_07440).
- ITP <=> IMP. ITP + H2O <=> IMP + Diphosphate (R00720, EC 3.6.1.66). Catalysed by XTP/dITP diphosphohydrolase: rdgB.
- ITP <=> IDP. ATP + IDP <=> ADP + ITP (R00722, EC 2.7.4.6). Catalysed by nucleoside-diphosphate kinase: ndk.
- Ethanol <=> Acetaldehyde. Ethanol + NAD+ <=> Acetaldehyde + NADH + H+ (R00754, EC 1.1.1.1). Catalysed by alcohol dehydrogenase, propanol-preferring: G7Y29_10295.
- Dolichyl phosphate D-mannose <=> GDP-mannose + Dolichyl phosphate. GDP-mannose + Dolichyl phosphate <=> GDP + Dolichyl phosphate D-mannose (R01009, EC 2.4.1.83). Catalysed by dolichol-phosphate mannosyltransferase: G7Y29_05340.
- D-Ribose <=> D-Ribose 5-phosphate. ATP + D-Ribose <=> ADP + D-Ribose 5-phosphate (R01051, EC 2.7.1.15). Catalysed by ribokinase: G7Y29_10430.
- O-Acetyl-L-homoserine <=> L-Homocysteine. O-Acetyl-L-homoserine + Hydrogen sulfide <=> L-Homocysteine + Acetate (R01287, EC 2.5.1.49). Catalysed by O-acetylhomoserine (thiol)-lyase: G7Y29_02090.
- Deoxycytidine <=> dCMP. dCMP + H2O <=> Deoxycytidine + Orthophosphate (R01664, EC 3.1.3.5). Catalysed by 5'-nucleotidase: G7Y29_03890.
- Pyridoxal <=> Pyridoxamine. Pyridoxamine + H2O + Oxygen <=> Pyridoxal + Ammonia + Hydrogen peroxide (R01710, EC 1.4.3.5). Catalysed by pyridoxamine 5'-phosphate oxidase: G7Y29_03895.
- Pyridoxal <=> Pyridoxine. Pyridoxine + Oxygen <=> Pyridoxal + Hydrogen peroxide (R01711, EC 1.4.3.5). Catalysed by pyridoxamine 5'-phosphate oxidase: G7Y29_03895.
- (R)-S-Lactoylglutathione <=> (R)-Lactate. (R)-S-Lactoylglutathione + H2O <=> Glutathione + (R)-Lactate (R01736, EC 3.1.2.6). Catalysed by hydroxyacylglutathione hydrolase: G7Y29_06000.
- O-Acetyl-L-homoserine <=> L-Homoserine. Acetyl-CoA + L-Homoserine <=> CoA + O-Acetyl-L-homoserine (R01776, EC 2.3.1.31). Catalysed by homoserine O-acetyltransferase/O-succinyltransferase: G7Y29_02085.
- O-Acetyl-L-homoserine <=> L-Homocysteine. O-Acetyl-L-homoserine + Thiosulfate + Thioredoxin + H+ <=> L-Homocysteine + Sulfite + Thioredoxin disulfide + Acetate (R02026). Catalysed by cystathionine gamma-synthase: G7Y29_08430; O-acetylhomoserine (thiol)-lyase: G7Y29_02090.
- Nicotinamide-beta-riboside <=> Nicotinamide D-ribonucleotide. Nicotinamide D-ribonucleotide + H2O <=> Nicotinamide-beta-riboside + Orthophosphate (R02323, EC 3.1.3.5). Catalysed by 5'-nucleotidase: G7Y29_03890.
- Nicotinamide D-ribonucleotide <=> NAD+. ATP + Nicotinamide D-ribonucleotide <=> Diphosphate + NAD+ (R00137, EC 2.7.7.18). Catalysed by nicotinate-nucleotide adenylyltransferase: G7Y29_08195.
- Nicotinamide D-ribonucleotide <=> Nicotinate D-ribonucleotide. Nicotinamide D-ribonucleotide + H2O <=> Nicotinate D-ribonucleotide + Ammonia (R02322, EC 3.5.1.42). Catalysed by nicotinamide-nucleotide amidase: G7Y29_06580.
- Deoxyuridine <=> dUMP. dUMP + H2O <=> Deoxyuridine + Orthophosphate (R02102, EC 3.1.3.5). Catalysed by 5'-nucleotidase: G7Y29_03890.
- beta-D-Fructose 6-phosphate <=> alpha-D-Glucose 6-phosphate. alpha-D-Glucose 6-phosphate <=> beta-D-Fructose 6-phosphate (R02740, EC 5.3.1.9). Catalysed by glucose-6-phosphate isomerase: pgi.
- 2-Deoxy-D-ribose 5-phosphate <=> D-Glyceraldehyde 3-phosphate. 2-Deoxy-D-ribose 5-phosphate <=> D-Glyceraldehyde 3-phosphate + Acetaldehyde (R01066, EC 4.1.2.4). Catalysed by deoxyribose-phosphate aldolase: G7Y29_01110.
- 2-Deoxy-D-ribose 5-phosphate <=> Deoxyribose. 2-Deoxy-D-ribose 5-phosphate + ADP <=> Deoxyribose + ATP (R02750, EC 2.7.1.15). Catalysed by ribokinase: G7Y29_10430.
- 3-Oxoacyl-[acyl-carrier protein] <=> (3R)-3-Hydroxyacyl-[acyl-carrier protein]. (3R)-3-Hydroxyacyl-[acyl-carrier protein] + NADP+ <=> 3-Oxoacyl-[acyl-carrier protein] + NADPH + H+ (R02767, EC 1.1.1.100). Catalysed by 3-oxoacyl-[acyl-carrier protein] reductase: G7Y29_07515.
- UDP-N-acetylmuramoyl-L-alanine <=> UDP-N-acetylmuramoyl-L-alanyl-D-glutamate. ATP + UDP-N-acetylmuramoyl-L-alanine + D-Glutamate <=> ADP + Orthophosphate + UDP-N-acetylmuramoyl-L-alanyl-D-glutamate (R02783, EC 6.3.2.9). Catalysed by UDP-N-acetylmuramoylalanine--D-glutamate ligase: G7Y29_07295.
- UDP-N-acetylmuramoyl-L-alanyl-gamma-D-glutamyl-L-lysine <=> UDPMurNAc(oyl-L-Ala-D-gamma-Glu-L-Lys-D-Ala-D-Ala). ATP + UDP-N-acetylmuramoyl-L-alanyl-gamma-D-glutamyl-L-lysine + D-Alanyl-D-alanine <=> ADP + Orthophosphate + UDPMurNAc(oyl-L-Ala-D-gamma-Glu-L-Lys-D-Ala-D-Ala) (R04573, EC 6.3.2.10). Catalysed by UDP-N-acetylmuramoyl-tripeptide--D-alanyl-D-alanine ligase: G7Y29_07305.
- UDPMurNAc(oyl-L-Ala-D-gamma-Glu-L-Lys-D-Ala-D-Ala) <=> MurAc(oyl-L-Ala-D-gamma-Glu-L-Lys-D-Ala-D-Ala)-diphospho-undecaprenol. UDPMurNAc(oyl-L-Ala-D-gamma-Glu-L-Lys-D-Ala-D-Ala) + di-trans,poly-cis-Undecaprenyl phosphate <=> UMP + MurAc(oyl-L-Ala-D-gamma-Glu-L-Lys-D-Ala-D-Ala)-diphospho-undecaprenol (R05629, EC 2.7.8.13). Catalysed by phospho-N-acetylmuramoyl-pentapeptide-transferase: G7Y29_07300.
- MurAc(oyl-L-Ala-D-gamma-Glu-L-Lys-D-Ala-D-Ala)-diphospho-undecaprenol <=> Undecaprenyl-diphospho-N-acetylmuramoyl-(N-acetylglucosamine)-L-alanyl-gamma-D-glutamyl-L-lysyl-D-alanyl-D-alanine. MurAc(oyl-L-Ala-D-gamma-Glu-L-Lys-D-Ala-D-Ala)-diphospho-undecaprenol + UDP-N-acetyl-alpha-D-glucosamine <=> Undecaprenyl-diphospho-N-acetylmuramoyl-(N-acetylglucosamine)-L-alanyl-gamma-D-glutamyl-L-lysyl-D-alanyl-D-alanine + UDP (R05662, EC 2.4.1.227). Catalysed by UDP-N-acetylglucosamine--N-acetylmuramyl-(pentapeptide) pyrophosphoryl-undecaprenol N-acetylglucosamine transferase: G7Y29_07285.
- Undecaprenyl-diphospho-N-acetylmuramoyl-(N-acetylglucosamine)-L-alanyl-gamma-D-glutamyl-L-lysyl-D-alanyl-D-alanine <=> Undecaprenyl-diphospho-N-acetylmuramoyl-(N-acetylglucosamine)-L-alanyl-D-isoglutaminyl-L-lysyl-D-alanyl-D-alanine. ATP + Undecaprenyl-diphospho-N-acetylmuramoyl-(N-acetylglucosamine)-L-alanyl-gamma-D-glutamyl-L-lysyl-D-alanyl-D-alanine + Ammonia <=> ADP + Orthophosphate + Undecaprenyl-diphospho-N-acetylmuramoyl-(N-acetylglucosamine)-L-alanyl-D-isoglutaminyl-L-lysyl-D-alanyl-D-alanine (R05030, EC 6.3.5.13). Catalysed by lipid II isoglutaminyl synthase (glutamine-hydrolysing): G7Y29_00645; lipid II isoglutaminyl synthase (glutamine-hydrolysing): G7Y29_00650.
- XTP <=> Xanthosine 5'-phosphate. XTP + H2O <=> Xanthosine 5'-phosphate + Diphosphate (R02720, EC 3.6.1.66). Catalysed by XTP/dITP diphosphohydrolase: rdgB.
- Pantetheine <=> Pantetheine 4'-phosphate. ATP + Pantetheine <=> ADP + Pantetheine 4'-phosphate (R02971, EC 2.7.1.33). Catalysed by type I pantothenate kinase: G7Y29_03675.
- 3-Mercaptolactate <=> Mercaptopyruvate. 3-Mercaptolactate + NAD+ <=> Mercaptopyruvate + NADH + H+ (R03104, EC 1.1.1.27). Catalysed by L-lactate dehydrogenase: G7Y29_04155.
- UDP-N-acetylmuramoyl-L-alanine <=> UDP-N-acetylmuramate. ATP + UDP-N-acetylmuramate + L-Alanine <=> ADP + Orthophosphate + UDP-N-acetylmuramoyl-L-alanine (R03193, EC 6.3.2.8). Catalysed by UDP-N-acetylmuramate--alanine ligase: G7Y29_07280.
- O-Acetyl-L-homoserine <=> L-Cystathionine. O-Acetyl-L-homoserine + L-Cysteine <=> L-Cystathionine + Acetate (R03217, EC 2.5.1.48). Catalysed by cystathionine gamma-synthase: G7Y29_08430.
- 2-Carboxy-2,5-dihydro-5-oxofuran-2-acetate <=> 2-Oxo-2,3-dihydrofuran-5-acetate. 2-Carboxy-2,5-dihydro-5-oxofuran-2-acetate <=> 2-Oxo-2,3-dihydrofuran-5-acetate + CO2 (R03470, EC 4.1.1.44). Catalysed by 4-carboxymuconolactone decarboxylase: G7Y29_04785.
- Carbamate <=> Carbamoyl phosphate. ATP + Carbamate <=> ADP + Carbamoyl phosphate (R01395, EC 6.3.5.5). Catalysed by carbamoyl-phosphate synthase large subunit: carB; carbamoyl-phosphate synthase small subunit: carA.
- D-Allose 6-phosphate <=> D-Allulose 6-phosphate (R09030, EC 5.3.1.6). Catalysed by ribose 5-phosphate isomerase B: G7Y29_08410.
- L-Selenocysteine <=> L-Alanine + Hydrogen selenide. L-Selenocysteine + Reduced acceptor <=> Hydrogen selenide + L-Alanine + Acceptor (R03599, EC 4.4.1.16). Catalysed by cysteine desulfurase / selenocysteine lyase: G7Y29_05620.
- Glutaminyl-tRNA <=> L-Glutamyl-tRNA(Gln). Glutaminyl-tRNA + L-Glutamate + Orthophosphate + ADP <=> L-Glutamyl-tRNA(Gln) + L-Glutamine + ATP + H2O (R03905, EC 6.3.5.7). Catalysed by aspartyl-tRNA(Asn)/glutamyl-tRNA(Gln) amidotransferase subunit A: gatA (G7Y29_04480); aspartyl-tRNA(Asn)/glutamyl-tRNA(Gln) amidotransferase subunit B: gatB (G7Y29_04510); aspartyl-tRNA(Asn)/glutamyl-tRNA(Gln) amidotransferase subunit C: gatC (G7Y29_04475).
- (2S,3S)-3-Hydroxy-2-methylbutanoyl-CoA <=> 2-Methylacetoacetyl-CoA. (2S,3S)-3-Hydroxy-2-methylbutanoyl-CoA + NAD+ <=> 2-Methylacetoacetyl-CoA + NADH + H+ (R04203, EC 1.1.1.35). Catalysed by 3-hydroxyacyl-CoA dehydrogenase: G7Y29_04715.
- L-Selenocysteine <=> L-Selenocystathionine. O-Phosphorylhomoserine + L-Selenocysteine <=> L-Selenocystathionine + Orthophosphate (R04944, EC 2.5.1.48). Catalysed by cystathionine gamma-synthase: G7Y29_08430.
- L-Selenocystathionine <=> Selenohomocysteine. L-Selenocystathionine + H2O <=> Selenohomocysteine + Ammonia + Pyruvate (R04941, EC 4.4.1.13). Catalysed by cysteine-S-conjugate beta-lyase: G7Y29_08075.
- Selenohomocysteine <=> L-Selenomethionine. Selenohomocysteine + 5-Methyltetrahydropteroyltri-L-glutamate <=> L-Selenomethionine + Tetrahydropteroyltri-L-glutamate (R09365, EC 2.1.1.14). Catalysed by 5-methyltetrahydropteroyltriglutamate--homocysteine methyltransferase: metE.
- L-Selenomethionine <=> Selenomethionyl-tRNA(Met). ATP + L-Selenomethionine + tRNA(Met) <=> AMP + Diphosphate + Selenomethionyl-tRNA(Met) (R04773, EC 6.1.1.10). Catalysed by methionyl-tRNA synthetase: G7Y29_03315.
- L-Selenocysteine <=> L-Selenocystathionine. O-Succinyl-L-homoserine + L-Selenocysteine <=> L-Selenocystathionine + Succinate (R04946, EC 2.5.1.48). Catalysed by cystathionine gamma-synthase: G7Y29_08430.
- trans-3-Chloroallyl aldehyde <=> trans-3-Chloro-2-propene-1-ol. trans-3-Chloro-2-propene-1-ol + NAD+ <=> trans-3-Chloroallyl aldehyde + NADH + H+ (R05233, EC 1.1.1.1). Catalysed by alcohol dehydrogenase, propanol-preferring: G7Y29_10295.
- cis-3-Chloroallyl aldehyde <=> cis-3-Chloro-2-propene-1-ol. cis-3-Chloro-2-propene-1-ol + NAD+ <=> cis-3-Chloroallyl aldehyde + NADH + H+ (R05234, EC 1.1.1.1). Catalysed by alcohol dehydrogenase, propanol-preferring: G7Y29_10295.
- 4-Chlorocatechol <=> 5-Chloro-2-hydroxymuconic semialdehyde. 4-Chlorocatechol + Oxygen <=> 5-Chloro-2-hydroxymuconic semialdehyde (R05406, EC 1.13.11.2). Catalysed by catechol 2,3-dioxygenase: G7Y29_05790.
- (R)-Lipoate <=> Lipoyl-AMP. ATP + (R)-Lipoate <=> Diphosphate + Lipoyl-AMP (R07770, EC 6.3.1.20). Catalysed by lipoate---protein ligase: G7Y29_09620.
- Propan-2-ol <=> Acetone. Propan-2-ol + NAD+ <=> Acetone + NADH + H+ (R10703, EC 1.1.1.-). Catalysed by alcohol dehydrogenase: G7Y29_03415.
- (S)-2-Aminobutanoate <=> 2-Oxobutanoate. (S)-2-Aminobutanoate + 2-Oxoglutarate <=> 2-Oxobutanoate + L-Glutamate (R10991, EC 2.6.1.42). Catalysed by branched-chain amino acid aminotransferase: G7Y29_07460.
- (R)-Lipoate <=> Enzyme N6-(lipoyl)lysine. ATP + (R)-Lipoate + [Lipoyl-carrier protein]-L-lysine <=> Protein N6-(lipoyl)lysine + AMP + Diphosphate (R11143, EC 6.3.1.20). Catalysed by lipoate---protein ligase: G7Y29_09620.
- (R)-Lipoate <=> Lipoylprotein. ATP + (R)-Lipoate + Glycine cleavage system H <=> Lipoylprotein + AMP + Diphosphate (R12433, EC 6.3.1.20). Catalysed by lipoate---protein ligase: G7Y29_09620.
- Dihydrolipoate <=> Dihydrolipoyl-AMP. ATP + Dihydrolipoate <=> Dihydrolipoyl-AMP + Diphosphate (R12434). Catalysed by lipoate---protein ligase: G7Y29_09620.

[Other genes on the map]
- atpB (G7Y29_04315): F0F1 ATP synthase subunit A [K02108]
- G7Y29_04325: F0F1 ATP synthase subunit B [K02109]
- G7Y29_04320: ATP synthase F0 subunit C [K02110]
- G7Y29_04335: F0F1 ATP synthase subunit alpha [K02111; EC 7.1.2.2, 7.2.2.1]
- atpD (G7Y29_04345): F0F1 ATP synthase subunit beta [K02112; EC 7.1.2.2, 7.2.2.1]
- G7Y29_04330: F0F1 ATP synthase subunit delta [K02113]
- G7Y29_04350: F0F1 ATP synthase subunit epsilon [K02114]
- G7Y29_04340: F0F1 ATP synthase subunit gamma [K02115]
- ctaD (G7Y29_08680): cytochrome c oxidase subunit I [K02274; EC 7.1.1.9]
- G7Y29_07435: cytochrome c oxidase subunit II [K02275; EC 7.1.1.9]
- G7Y29_07425: heme-copper oxidase subunit III [K02276; EC 7.1.1.9]
- G7Y29_07315: penicillin-binding protein 2 [K03587; EC 3.4.16.4]
- G7Y29_05320: NAD(P)/FAD-dependent oxidoreductase [K03885; EC 1.6.5.9]
- G7Y29_07420: c-type cytochrome [K03889; EC 7.1.1.8]
- G7Y29_07415: ubiquinol-cytochrome c reductase iron-sulfur subunit [K03890; EC 7.1.1.8]
- G7Y29_07410: cytochrome bc complex cytochrome b subunit [K03891; EC 7.1.1.8]
- G7Y29_00165: penicillin-binding protein 2 [K05364]
- G7Y29_02125: D-alanyl-D-alanine carboxypeptidase [K07258; EC 3.4.16.4]
- dacB (G7Y29_09245): D-alanyl-D-alanine carboxypeptidase/D-alanyl-D-alanine-endopeptidase [K07259; EC 3.4.16.4, 3.4.21.-]
- G7Y29_00425: arabinofuranosyltransferase [K13686; EC 2.4.2.46]
- G7Y29_09905: hypothetical protein [K13687; EC 2.4.2.-]
- G7Y29_07430: cytochrome c oxidase subunit 4 [K27109; EC 7.1.1.9]
- G7Y29_02465: LCP family protein [K27775]

The pathway described above: Metabolic pathways - Corynebacterium qintianiae
KEGG pathway cqn01100

[Modules complete in this genome]
- Valine/isoleucine biosynthesis, pyruvate => valine / 2-oxobutanoate => isoleucine (M00019)
- Serine biosynthesis, glycerate-3P => serine (M00020)
- Cysteine biosynthesis, serine => cysteine (M00021)
- Tryptophan biosynthesis, chorismate => tryptophan (M00023)
- Tetrahydrofolate biosynthesis, GTP => THF (M00126)
- Histidine biosynthesis, PRPP => histidine (M00026)
- Ornithine biosynthesis, glutamate => ornithine (M00028)
- De novo purine biosynthesis, PRPP + glutamine => IMP (M00048)
- Adenine ribonucleotide biosynthesis, IMP => ADP,ATP (M00049)
- Guanine ribonucleotide biosynthesis, IMP => GDP,GTP (M00050)
- Deoxyribonucleotide biosynthesis, ADP/GDP/CDP/UDP => dATP/dGTP/dCTP/dUTP (M00053)
- beta-Oxidation, acyl-CoA synthesis (M00086)
- C1-unit interconversion, prokaryotes (M00140)
- Histidine degradation, histidine => N-formiminoglutamate => glutamate (M00045)
- Citrate cycle, first carbon oxidation, oxaloacetate => 2-oxoglutarate (M00010)
- Citrate cycle, second carbon oxidation, 2-oxoglutarate => oxaloacetate (M00011)
- Glyoxylate cycle (M00012)
- Glycolysis, core module involving three-carbon compounds (M00002)
- Gluconeogenesis, oxaloacetate => fructose-6P (M00003)
- Pentose phosphate pathway (Pentose phosphate cycle) (M00004)
- PRPP biosynthesis, ribose-5P => PRPP (M00005)
- Pentose phosphate pathway, oxidative phase, glucose-6P => ribulose-5P (M00006)
- Glycolysis (Embden-Meyerhof pathway), glucose => pyruvate (M00001)
- Pantothenate biosynthesis, valine/L-aspartate => pantothenate (M00119)
- Pentose phosphate pathway, non-oxidative phase, fructose-6P => ribose-5P (M00007)
- Citrate cycle (TCA cycle, Krebs cycle) (M00009)
- Proline biosynthesis, glutamate => proline (M00015)
- Lysine biosynthesis, succinyl-DAP pathway, aspartate => lysine (M00016)
- Methionine biosynthesis, aspartate => homoserine => methionine (M00017)
- Threonine biosynthesis, aspartate => homoserine => threonine (M00018)
- Coenzyme A biosynthesis, pantothenate => CoA (M00120)
- Cytochrome bc1 complex respiratory unit (M00151)
- Cytochrome c oxidase, prokaryotes (M00155)
- UDP-Glc biosynthesis, Glc => UDP-Glc (M00549)
- Glycine cleavage system (M00621)
- Isoleucine biosynthesis, threonine => 2-oxobutanoate => isoleucine (M00570)
- F-type ATPase, prokaryotes and chloroplasts (M00157)
- Phosphate acetyltransferase-acetate kinase pathway, acetyl-CoA => acetate (M00579)
- Leucine biosynthesis, 2-oxoisovalerate => 2-oxoisocaproate (M00432)
- Fatty acid biosynthesis, elongation (M00083)
- Pyruvate oxidation, pyruvate => acetyl-CoA (M00307)
- Arginine biosynthesis, ornithine => arginine (M00844)
- dTDP-L-Rha biosynthesis, Glc-1P => dTDP-L-Rha (M00793)
- Lipoic acid biosynthesis, plants and bacteria, octanoyl-ACP => dihydrolipoyl-E2/H (M00881)
- Pyrimidine deoxyribonucleotide biosynthesis, UDP => dTTP (M00938)
- Heme biosynthesis, bacteria, glutamyl-tRNA => coproporphyrin III => heme (M00926)
- UDP-GlcNAc biosynthesis, prokaryotes, Fru-6P => UDP-GlcNAc (M00909)
- Pyridoxal phosphate biosynthesis, R5P + glyceraldehyde-3P + glutamine => pyridoxal-P (M00916)
- UDP-MurNAc biosynthesis, Fru-6P => UDP-MurNAc (M00995)
- Galactofuranan biosynthesis, decaprenyl phosphate + UDP-GlcNAc (+ dTDP-Rha/UDP-Galf) => GL-5 (M00888)
- UDP-ManNAcA biosynthesis, UDP-GlcNAc => UDP-ManNAcA (M01014)
- Mycolic acid biosynthesis, meromycolic acid + alpha-carboxyacyl-CoA + trehalose => TMM => TDM/mAGP/GMM (M00887)
- UDP-Galf biosynthesis, UDP-Glc => UDP-Galf (M01004)
- Methylcitrate cycle (M00982)
- GDP-Man biosynthesis, Fru-6P => GDP-Man (M01000)

[Related pathways]
- Glycolysis / Gluconeogenesis; Citrate cycle (TCA cycle); Pentose phosphate pathway; Pentose and glucuronate interconversions; Fructose and mannose metabolism; Galactose metabolism; Ascorbate and aldarate metabolism; Fatty acid biosynthesis; Fatty acid elongation; Fatty acid degradation; Ubiquinone and other terpenoid-quinone biosynthesis; Oxidative phosphorylation; Arginine biosynthesis; Purine metabolism; Pyrimidine metabolism; Alanine, aspartate and glutamate metabolism; Glycine, serine and threonine metabolism; Monobactam biosynthesis; Cysteine and methionine metabolism; Valine, leucine and isoleucine degradation; Valine, leucine and isoleucine biosynthesis; Lysine biosynthesis; Lysine degradation; Arginine and proline metabolism; Carbapenem biosynthesis; Histidine metabolism; Tyrosine metabolism; Phenylalanine metabolism; Benzoate degradation; Tryptophan metabolism; Phenylalanine, tyrosine and tryptophan biosynthesis; Novobiocin biosynthesis; beta-Alanine metabolism; Taurine and hypotaurine metabolism; Selenocompound metabolism; Cyanoamino acid metabolism; D-Amino acid metabolism; Glutathione metabolism; Starch and sucrose metabolism; Other types of O-glycan biosynthesis; Mannose type O-glycan biosynthesis; Amino sugar and nucleotide sugar metabolism; Streptomycin biosynthesis; Polyketide sugar unit biosynthesis; Acarbose and validamycin biosynthesis; O-Antigen nucleotide sugar biosynthesis; O-Antigen repeat unit biosynthesis; Exopolysaccharide biosynthesis; Peptidoglycan biosynthesis; Teichoic acid biosynthesis; Glycerolipid metabolism; Inositol phosphate metabolism; Glycerophospholipid metabolism; alpha-Linolenic acid metabolism; Pyruvate metabolism; Xylene degradation; Chloroalkane and chloroalkene degradation; Naphthalene degradation; Aminobenzoate degradation; Glyoxylate and dicarboxylate metabolism; Propanoate metabolism; Butanoate metabolism; C5-Branched dibasic acid metabolism; One carbon pool by folate; Methane metabolism; Thiamine metabolism; Riboflavin metabolism; Vitamin B6 metabolism; Nicotinate and nicotinamide metabolism; Pantothenate and CoA biosynthesis; Biotin metabolism; Lipoic acid metabolism; Folate biosynthesis; Porphyrin metabolism; Terpenoid backbone biosynthesis; Carotenoid biosynthesis; Nitrogen metabolism; Sulfur metabolism; Biosynthesis of various other secondary metabolites; Biosynthesis of unsaturated fatty acids
